A KEGG organism pathway
Organism: Yersinia pestis Z176003 (Prokaryotes > Bacteria > Enterobacteria > Yersinia)
Projected from a reference pathway through KEGG orthologs, so not all of it need apply to this organism.

## Genes
- YPZ3_0518: AMP binding protein [K01897; EC 6.2.1.3]
- fadD (YPZ3_1750): acyl-CoA synthase [K01897; EC 6.2.1.3]
- nudC (YPZ3_3297): NADH pyrophosphatase [K03426; EC 3.6.1.22]
- icdA (YPZ3_2051): isocitrate dehydrogenase [K00031; EC 1.1.1.42]
- YPZ3_1112: catalase [K03781; EC 1.11.1.6]
- sodC (YPZ3_2973): superoxide dismutase [Cu-Zn] precursor [K04565; EC 1.15.1.1]
- sodB (YPZ3_1499): superoxide dismutase [K04564; EC 1.15.1.1]
- sodA (YPZ3_3483): superoxide dismutase [K04564; EC 1.15.1.1]

Name of this pathway: Peroxisome - Yersinia pestis Z176003
KEGG pathway ypz04146
Class: Cellular Processes > Transport and catabolism
